hypotaurine degradation in an organism or community that the file does not name
Subsystem of GCA_013009555.1 (dienerlab/2026_strain_course), a genome-scale metabolic model of an organism or community that the file does not name. It holds 23 reactions and 1 gene.

1. 2,5-dioxopentanoate:NADP+ 5-oxidoreductase, EC 1.2.1.3
   H2O + NADP + 2,5-Dioxopentanoate ⇌ 2 H+ + NADPH + 2-Oxoglutarate  (cytosol)
   Genes: CP046176_1_517
   KEGG R00264; MetaNetX MNXR106443

2. Acetaldehyde:NAD+ oxidoreductase, EC 1.2.1.3
   H2O + NAD + Acetaldehyde → 2 H+ + NADH + Acetate  (cytosol)
   Genes: CP046176_1_517
   KEGG R00710; MetaNetX MNXR95749

3. 3-aminopropanal:NAD+ oxidoreductase, EC 1.2.1.3
   2 H+ + NADH + beta-Alanine ⇌ H2O + NAD + 3-Aminopropanal  (cytosol)
   Genes: CP046176_1_517
   KEGG R00904; MetaNetX MNXR95748

4. D-Glyceraldehyde:NAD+ oxidoreductase, EC 1.2.1.3
   H2O + NAD + D-Glyceraldehyde → 2 H+ + NADH + Glycerate  (cytosol)
   Genes: CP046176_1_517
   KEGG R01752; MetaNetX MNXR100310

5. 4-Aminobutyraldehyde:NAD+ oxidoreductase, EC 1.2.1.3
   H2O + NADP + 4-Aminobutanal → 2 H+ + NADPH + GABA  (cytosol)
   Genes: CP046176_1_517
   KEGG R01986; MetaNetX MNXR94991

6. 4-aminobutanal:NAD+ 1-oxidoreductase, EC 1.2.1.3
   H2O + NAD + 4-Aminobutanal → 2 H+ + NADH + GABA  (cytosol)
   Genes: CP046176_1_517
   KEGG R02549; MetaNetX MNXR95191

7. Indole-3-acetaldehyde:NAD+ oxidoreductase, EC 1.2.1.3
   H2O + NAD + Indoleacetaldehyde ⇌ 2 H+ + NADH + Indoleacetate  (cytosol)
   Genes: CP046176_1_517
   KEGG R02678; MetaNetX MNXR95744

8. 2-Propyn-1-al:NAD+ oxidoreductase, EC 1.2.1.3
   H2O + NAD + 2-Propyn-1-al ⇌ 2 H+ + NADH + Propynoate  (cytosol)
   Genes: CP046176_1_517
   KEGG R02940; MetaNetX MNXR107839

9. D-Glucuronolactone:NAD+ oxidoreductase, EC 1.2.1.3
   2 H2O + NAD + Glucurone → 3 H+ + NADH + D-Glucarate  (cytosol)
   Genes: CP046176_1_517
   KEGG R02957; MetaNetX MNXR95753

10. 4-Trimethylammoniobutanal:NAD+ 1-oxidoreductase, EC 1.2.1.3
   H2O + NAD + 4-Trimethylammoniobutanal ⇌ 2 H+ + NADH + gamma-butyrobetaine  (cytosol)
   Genes: CP046176_1_517
   KEGG R03283; MetaNetX MNXR108074

11. 3,4-Dihydroxyphenylacetaldehyde:NAD+ oxidoreductase, EC 1.2.1.3
   H2O + NAD + Protocatechuatealdehyde ⇌ 2 H+ + NADH + Homoprotocatechuate  (cytosol)
   Genes: CP046176_1_517
   KEGG R03300; MetaNetX MNXR94831

12. (S)-Methylmalonate semialdehyde:NAD+ oxidoreductase, EC 1.2.1.3
   H2O + NAD + 3-Oxo-2-methylpropanoate ⇌ 2 H+ + NADH + Methylmalonate  (cytosol)
   Genes: CP046176_1_517

13. Imidazole acetaldehyde:NAD+ oxidoreductase, EC 1.2.1.3
   H2O + NAD + Imidazole acetaldehyde ⇌ 2 H+ + NADH + 4-Imidazoleacetate  (cytosol)
   Genes: CP046176_1_517
   KEGG R04065; MetaNetX MNXR95745

14. 3alpha,7alpha-Dihydroxy-5beta-cholestan-26-al:NAD+ oxidoreductase, EC 1.2.1.3
   H2O + NAD + 3alpha,7alpha-Dihydroxy-5beta-cholestan-26-al ⇌ 2 H+ + NADH + 3alpha,7alpha-Dihydroxy-5beta-cholestanate  (cytosol)
   Genes: CP046176_1_517
   KEGG R04506; MetaNetX MNXR108934

15. 3,4-Dihydroxymandelaldehyde:NAD+ oxidoreductase, EC 1.2.1.3
   H2O + NAD + 3,4-Dihydroxymandelaldehyde ⇌ 2 H+ + NADH + Dihydroxymandelic acid  (cytosol)
   Genes: CP046176_1_517
   KEGG R04882; MetaNetX MNXR109188

16. 3-Methoxy-4-hydroxyphenylglycolaldehyde:NAD+ oxidoreductase, EC 1.2.1.3
   H2O + NAD + 3-Methoxy-4-hydroxyphenylglycolaldehyde ⇌ 2 H+ + NADH + Vanillylmandelic acid  (cytosol)
   Genes: CP046176_1_517
   KEGG R04891; MetaNetX MNXR109196

17. 5-Hydroxyindoleacetaldehyde:NAD+ oxidoreductase, EC 1.2.1.3
   H2O + NAD + 5-Hydroxyindoleacetaldehyde ⇌ 2 H+ + NADH + 5-Hydroxyindoleacetate  (cytosol)
   Genes: CP046176_1_517
   KEGG R04903; MetaNetX MNXR109205

18. N4-Acetylaminobutanal:NAD+ oxidoreductase, EC 1.2.1.3
   H2O + NAD + N4-Acetylaminobutanal ⇌ 2 H+ + NADH + 4-Acetamidobutanoate  (cytosol)
   Genes: CP046176_1_517
   KEGG R05050; MetaNetX MNXR101805

19. Chloroacetaldehyde:NAD+ oxidoreductase, EC 1.2.1.3
   H2O + NAD + 2-Chloroethanal ⇌ 2 H+ + NADH + Chloroacetic acid  (cytosol)
   Genes: CP046176_1_517
   KEGG R05286; MetaNetX MNXR109457

20. Aldehyde:NAD+ oxidoreductase, EC 1.2.1.3
   H2O + NAD + Perillaldehyde ⇌ 2 H+ + NADH + Perillic acid  (cytosol)
   Genes: CP046176_1_517
   KEGG R06366; MetaNetX MNXR110183

21. 1-octanal dehydrogenase (NAD+), EC 1.2.1.3
   H2O + NAD + octanal ⇌ 2 H+ + NADH + octanoate  (cytosol)
   Genes: CP046176_1_517
   MetaNetX MNXR95760

22. fatty aldehyde dehydrogenase, EC 1.2.1.3
   H2O + NAD + 1-Octanal ⇌ 2 H+ + NADH + octanoate  (cytosol)
   Genes: CP046176_1_517

23. 3-Butyn-1-al:NAD+ oxidoreductase, EC 1.2.1.3
   H2O + NAD + 3-Butyn-1-al ⇌ 2 H+ + NADH + 3-Butynoate  (cytosol)
   Genes: CP046176_1_517